Cysteine Metabolism in Desulfovibrio cf magneticus IFRC170
Subsystem of EMBL GEMs Desulfovibrio cf magneticus IFRC170, a genome-scale metabolic model of Desulfovibrio cf magneticus IFRC170. It holds 10 reactions and 14 genes.
The model file names no subsystems; reactions are grouped by the subsystem or pathway that their identifiers have in BiGG, VMH, KEGG or MetaCyc, so a group may be only a fragment of its pathway.

1. Sulfate adenyltransferase, EC 2.7.7.4
   ATP + GTP + H2O + Sulfate → Adenosine 5'-phosphosulfate + GDP + Phosphate + Diphosphate  (cytosol)
   Genes: WP_024825312.1

2. Adenylyl-sulfate kinase, EC 2.7.1.25
   Adenosine 5'-phosphosulfate + ATP → ADP + H+ + 3'-Phosphoadenylyl sulfate  (cytosol)
   Genes: WP_024824026.1 or WP_024824951.1

3. Phosphoadenylyl-sulfate reductase (thioredoxin), EC 1.8.4.8
   3'-Phosphoadenylyl sulfate + Reduced thioredoxin → 2 H+ + Adenosine 3',5'-bisphosphate + Sulfite + Oxidized thioredoxin  (cytosol)
   Genes: WP_005990356.1 or WP_081755729.1

4. 3',5'-bisphosphate nucleotidase, EC 3.1.3.7
   H2O + Adenosine 3',5'-bisphosphate → AMP + Phosphate  (cytosol)
   Genes: WP_024824088.1 or WP_024824530.1

5. Phosphoadenylyl-sulfate reductase (glutaredoxin), EC 1.8.4.8
   Glutaredoxin (reduced) + 3'-Phosphoadenylyl sulfate → Glutaredoxin (oxidized) + 2 H+ + Adenosine 3',5'-bisphosphate + Sulfite  (cytosol)

6. Serine O-acetyltransferase, EC 2.3.1.30
   Acetyl-CoA + L-Serine ⇌ O-Acetyl-L-serine + CoA  (cytosol)
   Genes: WP_024824968.1

7. Cysteine synthase, EC 2.5.1.65
   O-Acetyl-L-serine + Hydrogen sulfide → Acetate + L-Cysteine + H+  (cytosol)
   Genes: WP_024823528.1 or WP_024824969.1 or WP_024825097.1

8. Cysteine Desulfhydrase, EC 4.4.1.8
   L-Cysteine + H2O → Hydrogen sulfide + Ammonium + Pyruvate  (cytosol)
   Genes: WP_024823532.1

9. Cysteine transaminase, EC 2.6.1.3
   2-Oxoglutarate + L-Cysteine ⇌ L-Glutamate + Mercaptopyruvate  (cytosol)
   Genes: WP_024826586.1

10. O-acetyl-L-serine sulfhydrylase, EC 2.5.1.47
   O-Acetyl-L-serine + Thiosulfate → Acetate + S-Sulfo-L-cysteine  (cytosol)
   Genes: WP_024824160.1

Genes: WP_024824026.1, WP_024824951.1, WP_024824088.1, WP_024824530.1, WP_024823532.1, WP_024823528.1, WP_024824969.1, WP_024825097.1, WP_024826586.1, WP_005990356.1, WP_081755729.1, WP_024825312.1, WP_024824968.1, WP_024824160.1